Biosynthesis of siderophore group nonribosomal peptides in Fibrella aestuarina BUZ 2
Subsystem of Path2Models BMID000000142780, a genome-scale metabolic model of Fibrella aestuarina BUZ 2. It holds 1 reaction and 1 gene.
The model assigns no subsystems; reactions are grouped by the KEGG pathway of their KEGG reaction, so a group may be only a fragment of its pathway. Arrows are two-way because the pipeline did not curate directions.

reaction | equation | compartment | EC | gene rule | PMID
chorismate hydroxymutase | chorismate(2-) ⇌ isochorismate(2-) | intracellular | 5.4.4.2, 5.4.99.6 | FAES_1453 | -